De Novo Triacylglycerol Biosynthesis TG(16:0/22:1(13Z)/18:3(9Z,12Z,15Z)) (SMP0017919, PW018794)

Organism: Homo sapiens
Category: Metabolic

Reactions:
1. NADH + Dihydroxyacetone phosphate + Hydrogen Ion => NAD + Glycerol 3-phosphate; catalyst: Glycerol-3-phosphate dehydrogenase [NAD(+)], cytoplasmic (GPD1)
2. Palmityl-CoA + Glycerol 3-phosphate => Coenzyme A + LPA(16:0/0:0); catalyst: Glycerol-3-phosphate acyltransferase 1, mitochondrial (GPAM)
3. LPA(16:0/0:0) + Erucoyl-CoA => Coenzyme A + PA(16:0/22:1(13Z)); catalyst: 1-acyl-sn-glycerol-3-phosphate acyltransferase alpha (AGPAT1)
4. Water + PA(16:0/22:1(13Z)) => DG(16:0/22:1(13Z)/0:0) + Phosphate; catalyst: Phosphatidate phosphatase LPIN1 (LPIN1)
5. DG(16:0/22:1(13Z)/0:0) + alpha-Linolenoyl-CoA => Coenzyme A + TG(16:0/22:1(13Z)/18:3(9Z,12Z,15Z)); catalyst: Diacylglycerol O-acyltransferase 1 (DGAT1)

Linked pathways:
Glycolysis via Dihydroxyacetone phosphate

Proteins:
Glycerol-3-phosphate acyltransferase 1, mitochondrial (GPAM, Q9HCL2); Glycerol-3-phosphate dehydrogenase [NAD(+)], cytoplasmic (GPD1, P21695); 1-acyl-sn-glycerol-3-phosphate acyltransferase alpha (AGPAT1, Q99943); Diacylglycerol O-acyltransferase 1 (DGAT1, O75907); Phosphatidate phosphatase LPIN1 (LPIN1, Q14693)

Metabolites:
Coenzyme A; DG(16:0/22:1(13Z)/0:0); Dihydroxyacetone phosphate; Erucoyl-CoA; Glycerol 3-phosphate; Hydrogen Ion; LPA(16:0/0:0); NAD; NADH; PA(16:0/22:1(13Z)); Palmityl-CoA; Phosphate; TG(16:0/22:1(13Z)/18:3(9Z,12Z,15Z)); Water; alpha-Linolenoyl-CoA

Description:
A triglyceride (TG, triacylglycerol, TAG, or triacylglyceride) is an ester derived from glycerol and three fatty acids. Triglycerides are the main constituents of body fat in humans and other animals, as well as vegetable fat. They are also present in the blood to enable the bidirectional transference of adipose fat and blood glucose from the liver, and are a major component of human skin oils. (Wikipedia) De novo biosynthesis of triglycerides is also known as the phosphatidic acid pathway, and it is mainly associated with the liver and adipose tissue. All membrane-localized enzymes are coloured dark green in the image. First, dihydroxyacetone phosphate (or glycerone phosphate) from glycolysis is used by the cytosolic enzyme glycerol-3-phosphate dehydrogenase [NAD(+)] to synthesize sn-glycerol 3-phosphate. Second, the mitochondrial outer membrane enzyme glycerol-3-phosphate acyltransferase esterifies an acyl-group to the sn-1 position of sn-glycerol 3-phosphate to form 1-acyl-sn-glycerol 3-phosphate (lysophosphatidic acid or LPA). The next three steps are localized to the endoplasmic reticulum membrane. The enzyme 1-acyl-sn-glycerol-3-phosphate acyltransferase converts LPA into phosphatidic acid (1,2-diacyl-sn-glycerol 3-phosphate) by esterifying an acyl-group to the sn-2 position of the glycerol backbone. Next, magnesium-dependent phosphatidate phosphatase catalyzes the conversion of phosphatidic acid into diacylglycerol. Last, the enzyme diacylglycerol O-acyltransferase synthesizes triacylglycerol from diacylglycerol and a fatty acyl-CoA.

References:
PMID 18238778, PMID 21873652, PMID 16214399, PMID 8944226, PMID 24549054, PMID 7772607, PMID 14702039, PMID 17974005